AGORA2 Clostridium difficile R20291: Galactose metabolism
Organism: Clostridium difficile R20291
6 reactions and 9 genes.

1. Galactokinase, EC 2.7.1.6
   ATP + D-Galactose -> ADP + D-galactopyranose 1-phosphate + H+  (cytosol)

2. Galactose-1-Phosphate Uridylyltransferase, EC 2.7.7.10, 2.7.7.64
   D-galactopyranose 1-phosphate + H+ + UTP <-> Diphosphate + UDP-D-galactose(2-)  (cytosol)
   Genes: 645463.20.peg.1265

3. UDPglucose 4-Epimerase, EC 5.1.3.2
   UDPglucose <-> UDP-D-galactose(2-)  (cytosol)
   Genes: 645463.20.peg.2797

4. UTP-Glucose-1-Phosphate Uridylyltransferase, EC 2.7.7.9
   D-Glucose 1-phosphate + H+ + UTP <-> Diphosphate + UDPglucose  (cytosol)
   Genes: 645463.20.peg.3581 or 645463.20.peg.2798

5. Galactitol-1-phosphate dehydrogenase, EC 1.1.1.251
   Galactitol 1-phosphate + NAD+ <-> H+ + NADH + D-Tagatose 6-phosphate  (cytosol)
   Genes: 645463.20.peg.469 or 645463.20.peg.2352 or 645463.20.peg.2389 or 645463.20.peg.2390

6. Tagatose-bisphosphate aldolase, EC 4.1.2.40
   D-Tagatose 1,6-biphosphate <-> Dihydroxyacetone phosphate + Glyceraldehyde 3-phosphate  (cytosol)
   Genes: 645463.20.peg.3518

Genes: 645463.20.peg.1265, 645463.20.peg.3581, 645463.20.peg.2798, 645463.20.peg.469, 645463.20.peg.2352, 645463.20.peg.2389, 645463.20.peg.2390, 645463.20.peg.3518, 645463.20.peg.2797